Pathway: Carbon metabolism - Mannheimia bovis
KEGG pathway mbos01200
Organism: Mannheimia bovis (Prokaryotes > Bacteria > other Gammaproteobacteria > Mannheimia)
The steps and any description are KEGG's general ones. This genome's genes are matched to them by orthology.
Class: Pathway map

Carbon metabolism is the most basic aspect of life. This map presents an overall view of central carbon metabolism, where the number of carbons is shown for each compound denoted by a circle, excluding a cofactor (CoA, CoM, THF, or THMPT) that is replaced by an asterisk. The map contains carbon utilization pathways of glycolysis (map00010), pentose phosphate pathway (map00030), and citrate cycle (map00020), and six known carbon fixation pathways (map00710 and map00720) as well as some pathways of methane metabolism (map00680). The six carbon fixation pathways are: (1) reductive pentose phosphate cycle (Calvin cycle) in plants and cyanobacteria that perform oxygenic photosynthesis, (2) reductive citrate cycle in photosynthetic green sulfur bacteria and some chemolithoautotrophs, (3) 3-hydroxypropionate bi-cycle in photosynthetic green nonsulfur bacteria, two variants of 4-hydroxybutyrate pathways in Crenarchaeota called (4) hydroxypropionate-hydroxybutyrate cycle and (5) dicarboxylate-hydroxybutyrate cycle, and (6) reductive acetyl-CoA pathway in methanogenic bacteria.

## Pentose phosphate pathway (Pentose phosphate cycle) (module M00004, complete in this genome)
1. beta-D-Glucose 6-phosphate => D-Glucono-1,5-lactone 6-phosphate. beta-D-Glucose 6-phosphate + NADP+ <=> D-Glucono-1,5-lactone 6-phosphate + NADPH + H+ (R02736, EC 1.1.1.363, 1.1.1.49). Catalysed by glucose-6-phosphate 1-dehydrogenase: ICJ55_00550. Alternatively: beta-D-Glucose 6-phosphate + NAD+ <=> D-Glucono-1,5-lactone 6-phosphate + NADH + H+ (R10907, EC 1.1.1.363). Catalysed by glucose-6-phosphate 1-dehydrogenase: ICJ55_00550.
2. D-Glucono-1,5-lactone 6-phosphate => 6-Phospho-D-gluconate. D-Glucono-1,5-lactone 6-phosphate + H2O <=> 6-Phospho-D-gluconate (R02035, EC 3.1.1.31). Catalysed by 6-phosphogluconolactonase: pgl (ICJ55_00545).
3. 6-Phospho-D-gluconate => D-Ribulose 5-phosphate. 6-Phospho-D-gluconate + NADP+ <=> D-Ribulose 5-phosphate + CO2 + NADPH + H+ (R01528, EC 1.1.1.44). Catalysed by 6-phosphogluconate dehydrogenase: gnd (ICJ55_00525). Alternatively: 6-Phospho-D-gluconate + NAD+ <=> D-Ribulose 5-phosphate + CO2 + NADH + H+ (R10221, EC 1.1.1.343). Catalysed by 6-phosphogluconate dehydrogenase: gnd.
4. D-Ribulose 5-phosphate <=> D-Xylulose 5-phosphate (R01529, EC 5.1.3.1). Catalysed by ribulose-phosphate 3-epimerase: rpe (ICJ55_00870).
5. From the product of step 3: D-Ribulose 5-phosphate <=> D-Ribose 5-phosphate. D-Ribose 5-phosphate <=> D-Ribulose 5-phosphate (R01056, EC 5.3.1.6). Catalysed by ribose 5-phosphate isomerase A: rpiA (ICJ55_01055).
6. D-Ribose 5-phosphate + D-Xylulose 5-phosphate <=> Sedoheptulose 7-phosphate + D-Glyceraldehyde 3-phosphate. Sedoheptulose 7-phosphate + D-Glyceraldehyde 3-phosphate <=> D-Ribose 5-phosphate + D-Xylulose 5-phosphate (R01641, EC 2.2.1.1). Catalysed by transketolase: tkt (ICJ55_09325).
7. Sedoheptulose 7-phosphate + D-Glyceraldehyde 3-phosphate <=> D-Erythrose 4-phosphate + D-Fructose 6-phosphate (R08575, EC 2.2.1.2). Catalysed by transaldolase: tal (ICJ55_04075).
8. D-Erythrose 4-phosphate + D-Xylulose 5-phosphate <=> D-Fructose 6-phosphate + D-Glyceraldehyde 3-phosphate. D-Fructose 6-phosphate + D-Glyceraldehyde 3-phosphate <=> D-Erythrose 4-phosphate + D-Xylulose 5-phosphate (R01067, EC 2.2.1.1). Catalysed by transketolase: tkt.
9. D-Fructose 6-phosphate <=> alpha-D-Glucose 6-phosphate. alpha-D-Glucose 6-phosphate <=> D-Fructose 6-phosphate (R13199, EC 5.3.1.9). Catalysed by glucose-6-phosphate isomerase: pgi (ICJ55_05285).
10. alpha-D-Glucose 6-phosphate <=> beta-D-Glucose 6-phosphate (R02739, EC 5.3.1.9). Catalysed by glucose-6-phosphate isomerase: pgi.

## Citrate cycle (TCA cycle, Krebs cycle) (module M00009, complete in this genome)
1. Acetyl-CoA + Oxaloacetate <=> Citrate. Citrate + CoA <=> Acetyl-CoA + H2O + Oxaloacetate (R00351, EC 2.3.3.1). Catalysed by citrate synthase: ICJ55_07815.
2. Citrate => Isocitrate. Citrate <=> cis-Aconitate + H2O (R01325, EC 4.2.1.3). Catalysed by aconitate hydratase 2 / 2-methylisocitrate dehydratase: acnB (ICJ55_07825). Then: Isocitrate <=> cis-Aconitate + H2O (R01900, EC 4.2.1.3). Catalysed by aconitate hydratase 2 / 2-methylisocitrate dehydratase: acnB. Alternatively: Citrate <=> Isocitrate (R01324, EC 4.2.1.3). Catalysed by aconitate hydratase 2 / 2-methylisocitrate dehydratase: acnB.
3. Isocitrate => 2-Oxoglutarate. Isocitrate + NADP+ <=> Oxalosuccinate + NADPH + H+ (R01899, EC 1.1.1.42). Catalysed by isocitrate dehydrogenase: icd (ICJ55_07820). Then: Oxalosuccinate <=> 2-Oxoglutarate + CO2 (R00268, EC 1.1.1.42). Catalysed by isocitrate dehydrogenase: icd. Alternatively: Isocitrate + NADP+ <=> 2-Oxoglutarate + CO2 + NADPH + H+ (R00267, EC 1.1.1.42). Catalysed by isocitrate dehydrogenase: icd.
4. 2-Oxoglutarate + Enzyme N6-(lipoyl)lysine => [Dihydrolipoyllysine-residue succinyltransferase] S-succinyldihydrolipoyllysine. 2-Oxoglutarate + Thiamin diphosphate <=> 3-Carboxy-1-hydroxypropyl-ThPP + CO2 (R00621, EC 1.2.4.2). Catalysed by 2-oxoglutarate dehydrogenase E1 component: sucA (ICJ55_08520). Then: 3-Carboxy-1-hydroxypropyl-ThPP + Enzyme N6-(lipoyl)lysine <=> [Dihydrolipoyllysine-residue succinyltransferase] S-succinyldihydrolipoyllysine + Thiamin diphosphate (R03316, EC 1.2.4.2). Catalysed by 2-oxoglutarate dehydrogenase E1 component: sucA. Alternatively: 2-Oxoglutarate + Enzyme N6-(lipoyl)lysine <=> [Dihydrolipoyllysine-residue succinyltransferase] S-succinyldihydrolipoyllysine + CO2 (R01700, EC 1.2.4.2). Catalysed by 2-oxoglutarate dehydrogenase E1 component: sucA.
5. [Dihydrolipoyllysine-residue succinyltransferase] S-succinyldihydrolipoyllysine => Succinyl-CoA + Enzyme N6-(dihydrolipoyl)lysine. Succinyl-CoA + Enzyme N6-(dihydrolipoyl)lysine <=> CoA + [Dihydrolipoyllysine-residue succinyltransferase] S-succinyldihydrolipoyllysine (R02570, EC 2.3.1.61). Catalysed by 2-oxoglutarate dehydrogenase E2 component (dihydrolipoamide succinyltransferase): odhB (ICJ55_08525).
6. Enzyme N6-(dihydrolipoyl)lysine => Enzyme N6-(lipoyl)lysine. Enzyme N6-(dihydrolipoyl)lysine + NAD+ <=> Enzyme N6-(lipoyl)lysine + NADH + H+ (R07618, EC 1.8.1.4). Catalysed by dihydrolipoyl dehydrogenase: lpdA (ICJ55_06830).
7. Succinyl-CoA <=> Succinate. ATP + Succinate + CoA <=> ADP + Orthophosphate + Succinyl-CoA (R00405, EC 6.2.1.5). Catalysed by succinyl-CoA synthetase alpha subunit: sucD (ICJ55_08535); succinyl-CoA synthetase beta subunit: sucC (ICJ55_08530).
8. Succinate <=> Fumarate. Quinone + Succinate <=> Hydroquinone + Fumarate (R02164, EC 1.3.5.1). Catalysed by succinate dehydrogenase flavoprotein subunit: frdA (ICJ55_02610); succinate dehydrogenase iron-sulfur subunit: ICJ55_02615; succinate dehydrogenase subunit C: frdC (ICJ55_02620); succinate dehydrogenase subunit D: frdD (ICJ55_02625).
9. Fumarate <=> (S)-Malate. (S)-Malate <=> Fumarate + H2O (R01082, EC 4.2.1.2). Catalysed by fumarate hydratase, class II: fumC (ICJ55_02675).
10. (S)-Malate <=> Oxaloacetate. (S)-Malate + NAD+ <=> Oxaloacetate + NADH + H+ (R00342, EC 1.1.1.37). Catalysed by malate dehydrogenase: mdh (ICJ55_10585).

## Glycolysis, core module involving three-carbon compounds (module M00002, complete in this genome)
1. Glycerone phosphate <=> D-Glyceraldehyde 3-phosphate. D-Glyceraldehyde 3-phosphate <=> Glycerone phosphate (R01015, EC 5.3.1.1). Catalysed by triosephosphate isomerase (TIM): tpiA (ICJ55_00915).
2. D-Glyceraldehyde 3-phosphate <=> 3-Phospho-D-glyceroyl phosphate. D-Glyceraldehyde 3-phosphate + Orthophosphate + NAD+ <=> 3-Phospho-D-glyceroyl phosphate + NADH + H+ (R01061, EC 1.2.1.12). Catalysed by glyceraldehyde 3-phosphate dehydrogenase (phosphorylating): gap (ICJ55_08400).
3. 3-Phospho-D-glyceroyl phosphate <=> 3-Phospho-D-glycerate. ATP + 3-Phospho-D-glycerate <=> ADP + 3-Phospho-D-glyceroyl phosphate (R01512, EC 2.7.2.3). Catalysed by phosphoglycerate kinase: ICJ55_09965.
4. 3-Phospho-D-glycerate <=> 2-Phospho-D-glycerate. 2-Phospho-D-glycerate <=> 3-Phospho-D-glycerate (R01518, EC 5.4.2.11). Catalysed by 2,3-bisphosphoglycerate-dependent phosphoglycerate mutase: ICJ55_06695.
5. 2-Phospho-D-glycerate <=> Phosphoenolpyruvate. 2-Phospho-D-glycerate <=> Phosphoenolpyruvate + H2O (R00658, EC 4.2.1.11). Catalysed by enolase 1/2/3: eno (ICJ55_09740).
6. Phosphoenolpyruvate => Pyruvate. ATP + Pyruvate <=> ADP + Phosphoenolpyruvate (R00200, EC 2.7.1.40). Catalysed by pyruvate kinase: pyk (ICJ55_05190).

## Serine biosynthesis, glycerate-3P => serine (module M00020, complete in this genome)
1. 3-Phospho-D-glycerate => 3-Phosphonooxypyruvate. 3-Phospho-D-glycerate + NAD+ <=> 3-Phosphonooxypyruvate + NADH + H+ (R01513, EC 1.1.1.95). Catalysed by D-3-phosphoglycerate dehydrogenase / 2-oxoglutarate reductase: serA (ICJ55_01050).
2. 3-Phosphonooxypyruvate => O-Phospho-L-serine. O-Phospho-L-serine + 2-Oxoglutarate <=> 3-Phosphonooxypyruvate + L-Glutamate (R04173, EC 2.6.1.52). Catalysed by phosphoserine aminotransferase: serC (ICJ55_08275).
3. O-Phospho-L-serine => L-Serine. O-Phospho-L-serine + H2O <=> L-Serine + Orthophosphate (R00582, EC 3.1.3.3). Catalysed by phosphoserine phosphatase: serB (ICJ55_10600).

## Cysteine biosynthesis, serine => cysteine (module M00021, complete in this genome)
1. L-Serine => O-Acetyl-L-serine. L-Serine + Acetyl-CoA <=> O-Acetyl-L-serine + CoA (R00586, EC 2.3.1.30). Catalysed by serine O-acetyltransferase: cysE (ICJ55_01000).
2. O-Acetyl-L-serine + Hydrogen sulfide => L-Cysteine. O-Acetyl-L-serine + Hydrogen sulfide <=> L-Cysteine + Acetate (R00897, EC 2.5.1.47). Catalysed by cysteine synthase: cysK (ICJ55_05435).

## Phosphate acetyltransferase-acetate kinase pathway, acetyl-CoA => acetate (module M00579, complete in this genome)
1. Acetyl-CoA <=> Acetyl phosphate. Acetyl-CoA + Orthophosphate <=> CoA + Acetyl phosphate (R00230, EC 2.3.1.8). Catalysed by phosphate acetyltransferase: pta (ICJ55_07930).
2. Acetyl phosphate <=> Acetate. ATP + Acetate <=> ADP + Acetyl phosphate (R00315, EC 2.7.2.1). Catalysed by acetate kinase: ICJ55_07925.

## Reductive pentose phosphate cycle (Calvin cycle) (module M00165, partly present)
1. CO2 + D-Ribulose 1,5-bisphosphate => 3-Phospho-D-glycerate. Reaction R00024. No gene is listed for this step.
2. 3-Phospho-D-glycerate <=> 3-Phospho-D-glyceroyl phosphate. Reaction R01512 (ICJ55_09965), as in step 3 of module M00002.
3. 3-Phospho-D-glyceroyl phosphate <=> D-Glyceraldehyde 3-phosphate. Reaction R01061 (gap), as in step 2 of module M00002.
4. D-Glyceraldehyde 3-phosphate <=> Glycerone phosphate. Reaction R01015 (tpiA), as in step 1 of module M00002.
5. D-Glyceraldehyde 3-phosphate + Glycerone phosphate <=> D-Fructose 1,6-bisphosphate. D-Fructose 1,6-bisphosphate <=> Glycerone phosphate + D-Glyceraldehyde 3-phosphate (R01068, EC 4.1.2.13). Catalysed by fructose-bisphosphate aldolase, class II: fbaA (ICJ55_09960).
6. D-Fructose 1,6-bisphosphate => D-Fructose 6-phosphate. D-Fructose 1,6-bisphosphate + H2O <=> D-Fructose 6-phosphate + Orthophosphate (R00762, EC 3.1.3.11). Catalysed by fructose-1,6-bisphosphatase II: glpX (ICJ55_07970); fructose-1,6-bisphosphatase I: fbp (ICJ55_00815).
7. D-Fructose 6-phosphate + D-Glyceraldehyde 3-phosphate <=> D-Erythrose 4-phosphate + D-Xylulose 5-phosphate. Reaction R01067 (tkt), as in step 8 of module M00004.
8. D-Erythrose 4-phosphate + Glycerone phosphate => Sedoheptulose 1,7-bisphosphate. Sedoheptulose 1,7-bisphosphate <=> Glycerone phosphate + D-Erythrose 4-phosphate (R01829, EC 4.1.2.13). Catalysed by fructose-bisphosphate aldolase, class II: fbaA.
9. From the product of step 7: D-Erythrose 4-phosphate + D-Fructose 6-phosphate <=> Sedoheptulose 7-phosphate + D-Glyceraldehyde 3-phosphate. Reaction R08575 (tal), as in step 7 of module M00004.
10. From the product of step 8: Sedoheptulose 1,7-bisphosphate => Sedoheptulose 7-phosphate. Reaction R01845. No gene is listed for this step.
11. Sedoheptulose 7-phosphate + D-Glyceraldehyde 3-phosphate <=> D-Ribose 5-phosphate + D-Xylulose 5-phosphate. Reaction R01641 (tkt), as in step 6 of module M00004.
12. D-Ribose 5-phosphate <=> D-Ribulose 5-phosphate. Reaction R01056 (rpiA), as in step 5 of module M00004.
13. From the product of step 11: D-Xylulose 5-phosphate <=> D-Ribulose 5-phosphate. Reaction R01529 (rpe), as in step 4 of module M00004.
14. D-Ribulose 5-phosphate => D-Ribulose 1,5-bisphosphate. Reaction R01523. No gene is listed for this step.

## Formaldehyde assimilation, serine pathway (module M00346, partly present)
1. Glycine => L-Serine. 5,10-Methylenetetrahydrofolate + Glycine + H2O <=> Tetrahydrofolate + L-Serine (R00945, EC 2.1.2.1). Catalysed by glycine hydroxymethyltransferase: ICJ55_04915.
2. L-Serine => Hydroxypyruvate. Reaction R00588. No gene is listed for this step.
3. Hydroxypyruvate => D-Glycerate. D-Glycerate + NAD+ <=> Hydroxypyruvate + NADH + H+ (R01388, EC 1.1.1.29). Catalysed by glycerate dehydrogenase: ICJ55_10385.
4. D-Glycerate => 2-Phospho-D-glycerate. Reaction R08572. No gene is listed for this step.
5. 2-Phospho-D-glycerate <=> Phosphoenolpyruvate. Reaction R00658 (eno), as in step 5 of module M00002.
6. Phosphoenolpyruvate => Oxaloacetate. Orthophosphate + Oxaloacetate <=> H2O + Phosphoenolpyruvate + CO2 (R00345, EC 4.1.1.31). Catalysed by phosphoenolpyruvate carboxylase: ppc (ICJ55_06150).
7. Oxaloacetate <=> (S)-Malate. Reaction R00342 (mdh), as in step 10 of module M00009.
8. (S)-Malate => L-Malyl-CoA. Reaction R01256. No gene is listed for this step.
9. L-Malyl-CoA <=> Glyoxylate. Reaction R00473. No gene is listed for this step.
10. Glyoxylate => Glycine. Reaction R00588. No gene is listed for this step.

## Further reactions
  Acetyl-CoA => Malonyl-CoA. ATP + Acetyl-CoA + HCO3- <=> ADP + Orthophosphate + Malonyl-CoA (R00742, EC 6.4.1.2). Catalysed by acetyl-CoA carboxylase, biotin carboxylase subunit: accC (ICJ55_02855); acetyl-CoA carboxylase carboxyl transferase subunit alpha: accA (ICJ55_03145); acetyl-CoA carboxylase carboxyl transferase subunit beta: accD (ICJ55_07755); acetyl-CoA carboxylase biotin carboxyl carrier protein: ICJ55_02860.
  D-Fructose 6-phosphate => D-Fructose 1,6-bisphosphate. ATP + D-Fructose 6-phosphate <=> ADP + D-Fructose 1,6-bisphosphate (R00756, EC 2.7.1.11). Catalysed by 6-phosphofructokinase 1: pfkA (ICJ55_09640).
  Glycine => Ammonia. Glycine + Tetrahydrofolate + NAD+ <=> 5,10-Methylenetetrahydrofolate + Ammonia + CO2 + NADH + H+ (R01221, EC 1.4.1.27). Catalysed by dihydrolipoyl dehydrogenase: lpdA.
  10-Formyltetrahydrofolate => 5,10-Methenyltetrahydrofolate. 5,10-Methenyltetrahydrofolate + H2O <=> 10-Formyltetrahydrofolate + H+ (R01655, EC 3.5.4.9). Catalysed by methylenetetrahydrofolate dehydrogenase (NADP+) / methenyltetrahydrofolate cyclohydrolase: folD (ICJ55_06095).
  5,10-Methenyltetrahydrofolate => 5,10-Methylenetetrahydrofolate. 5,10-Methylenetetrahydrofolate + NADP+ <=> 5,10-Methenyltetrahydrofolate + NADPH (R01220, EC 1.5.1.5). Catalysed by methylenetetrahydrofolate dehydrogenase (NADP+) / methenyltetrahydrofolate cyclohydrolase: folD.
  Oxaloacetate => Phosphoenolpyruvate. ATP + Oxaloacetate <=> ADP + Phosphoenolpyruvate + CO2 (R00341, EC 4.1.1.49). Catalysed by phosphoenolpyruvate carboxykinase (ATP): pckA (ICJ55_08690).
  (S)-Malate <=> Pyruvate + CO2. (S)-Malate + NADP+ <=> Pyruvate + CO2 + NADPH + H+ (R00216, EC 1.1.1.40). Catalysed by malate dehydrogenase (oxaloacetate-decarboxylating)(NADP+): ICJ55_10555.
  Dihydrolipoylprotein => Lipoylprotein. Dihydrolipoylprotein + NAD+ <=> Lipoylprotein + NADH + H+ (R03815, EC 1.8.1.4). Catalysed by dihydrolipoyl dehydrogenase: lpdA.
  D-Ribose 5-phosphate <=> 5-Phospho-alpha-D-ribose 1-diphosphate. ATP + D-Ribose 5-phosphate <=> AMP + 5-Phospho-alpha-D-ribose 1-diphosphate (R01049, EC 2.7.6.1). Catalysed by ribose-phosphate pyrophosphokinase: ICJ55_06810.
  (Z)-But-2-ene-1,2,3-tricarboxylate <=> (2S,3R)-3-Hydroxybutane-1,2,3-tricarboxylate. (2S,3R)-3-Hydroxybutane-1,2,3-tricarboxylate <=> (Z)-But-2-ene-1,2,3-tricarboxylate + H2O (R04425, EC 4.2.1.99). Catalysed by aconitate hydratase 2 / 2-methylisocitrate dehydratase: acnB.
  Pyruvate => Acetyl-CoA. Pyruvate + CoA + NAD+ <=> Acetyl-CoA + CO2 + NADH + H+ (R00209, EC 1.2.1.104). Catalysed by pyruvate dehydrogenase E1 component: aceE (ICJ55_06820); dihydrolipoyl dehydrogenase: lpdA; pyruvate dehydrogenase E2 component (dihydrolipoyllysine-residue acetyltransferase): aceF (ICJ55_06825).
  2-Oxoglutarate => Succinyl-CoA. 2-Oxoglutarate + CoA + NAD+ <=> Succinyl-CoA + CO2 + NADH + H+ (R08549, EC 1.2.1.105). Catalysed by 2-oxoglutarate dehydrogenase E1 component: sucA; dihydrolipoyl dehydrogenase: lpdA; 2-oxoglutarate dehydrogenase E2 component (dihydrolipoamide succinyltransferase): odhB.
  alpha-D-Glucose 6-phosphate <=> beta-D-Fructose 6-phosphate (R02740, EC 5.3.1.9). Catalysed by glucose-6-phosphate isomerase: pgi.
  L-Serine => Ammonia + Pyruvate. L-Serine <=> Pyruvate + Ammonia (R00220, EC 4.3.1.17, 4.3.1.19). Catalysed by L-serine dehydratase: ICJ55_06120; threonine dehydratase: ilvA (ICJ55_01065).
  Ammonia => Carbamoyl phosphate. ATP + Ammonia + HCO3- <=> ADP + Carbamoyl phosphate + H2O (R00150, EC 2.7.2.2). Catalysed by carbamate kinase: arcC (ICJ55_06430).
  Formate => CO2. Formate + NAD+ <=> H+ + CO2 + NADH (R00519, EC 1.17.1.9). Catalysed by formate dehydrogenase major subunit: fdnG (ICJ55_10245); formate dehydrogenase iron-sulfur subunit: fdxH (ICJ55_10250); formate dehydrogenase subunit gamma: ICJ55_10255.
  D-Gluconic acid => 6-Phospho-D-gluconate. ATP + D-Gluconic acid <=> ADP + 6-Phospho-D-gluconate (R01737, EC 2.7.1.12). Catalysed by gluconokinase: ICJ55_01505.
  D-Glucono-1,5-lactone => D-Gluconic acid. D-Glucono-1,5-lactone + H2O <=> D-Gluconic acid (R01519, EC 3.1.1.17). Catalysed by gluconolactonase: ICJ55_01960.

## Modules complete in this genome
  Serine biosynthesis, glycerate-3P => serine (M00020)
  Cysteine biosynthesis, serine => cysteine (M00021)
  Citrate cycle, first carbon oxidation, oxaloacetate => 2-oxoglutarate (M00010)
  Citrate cycle, second carbon oxidation, 2-oxoglutarate => oxaloacetate (M00011)
  Glycolysis, core module involving three-carbon compounds (M00002)
  Pentose phosphate pathway (Pentose phosphate cycle) (M00004)
  PRPP biosynthesis, ribose-5P => PRPP (M00005)
  Pentose phosphate pathway, oxidative phase, glucose-6P => ribulose-5P (M00006)
  Pentose phosphate pathway, non-oxidative phase, fructose-6P => ribose-5P (M00007)
  Citrate cycle (TCA cycle, Krebs cycle) (M00009)
  Phosphate acetyltransferase-acetate kinase pathway, acetyl-CoA => acetate (M00579)
  CAM (Crassulacean acid metabolism), dark (M00168)
  Pyruvate oxidation, pyruvate => acetyl-CoA (M00307)
